One subsystem of iCre1355_auto (FarukEfe/McMasterU-iGEM-2025-Modelling), a genome-scale metabolic model of Chlamydomonas reinhardtii: 21 reactions and 36 genes.

1. 2-hydroxy-3-oxopropionate reductase, EC 1.1.1, 1.1.1.60
   (R)-Glycerate + NAD+ ⇌ 2-Hydroxy-3-oxopropanoate + H+ + NADH  (mitochondria)
   Genes: Cre11.g467617.t1.1

2. ATP citrate synthase
   ATP + Citrate + CoA → Acetyl-CoA + ADP + Oxaloacetate + Phosphate  (cytosol)
   Genes: Cre02.g088600.t1.2 and Cre05.g241850.t1.2

3. Arylformamidase, EC 3.5.1.9
   L-Formylkynurenine + H2O → Formate + L-Kynurenine + H+  (cytosol)
   Genes: Cre02.g119050.t1.1 or Cre02.g119100.t1.2

4. Formate--tetrahydrofolate ligase
   ATP + Formate + 5,6,7,8-Tetrahydrofolate → 10-Formyltetrahydrofolate + ADP + Phosphate  (cytosol)
   Genes: Cre13.g566000.t1.2

5. Formyltetrahydrofolate deformylase
   10-Formyltetrahydrofolate + H2O → Formate + H+ + 5,6,7,8-Tetrahydrofolate  (cytosol)
   Genes: Cre10.g430450.t1.2

6. Formamidase, glyoxysomal, EC 3.5.1.49
   Formamide + H2O → Formate + Ammonium  (glyoxysome)
   Genes: Cre16.g691750.t1.2

7. Glycerate dehydrogenase
   Glyoxylate + H+ + NADH → Glycolate + NAD+  (cytosol)
   Genes: Cre06.g295450.t1.2 or Cre01.g019100.t1.2 or Cre06.g278148.t1.1

8. Glycerate dehydrogenase
   H+ + Hydroxypyruvate + NADH → (R)-Glycerate + NAD+  (cytosol)
   Genes: Cre06.g295450.t1.2 or Cre01.g019100.t1.2 or Cre06.g278148.t1.1

9. Glycerate kinase, EC 2.7.1.31
   ATP + (R)-Glycerate → 3-Phospho-D-glycerate + ADP + H+  (cytosol)
   Genes: Cre12.g542300.t1.2

10. Isocitrate lyase, EC 4.1.3.1
   Isocitrate → Glyoxylate + Succinate  (mitochondria)
   Genes: Cre03.g200250.t1.2 or Cre06.g282800.t1.2

11. malate synthase, mitochondrial, EC 2.3.3.9
   Acetyl-CoA + Glyoxylate + H2O → CoA + H+ + L-Malate  (mitochondria)
   Genes: Cre03.g144807.t1.1

12. Methenyltetrahydrofolate cyclohydrolase, EC 1.5.1.15, 3.5.4.9
   10-Formyltetrahydrofolate + H+ → H2O + 5,10-Methenyltetrahydrofolate  (glyoxysome)
   Genes: Cre03.g162650.t1.2 or Cre03.g182450.t1.2 or Cre17.g698450.t1.2

13. Phosphoglycolate phosphatase, glyoxysomal, EC 3.1.3.18
   2-Phosphoglycolate + H2O → Glycolate + Phosphate  (glyoxysome)
   Genes: Cre03.g168700.t1.2

14. (S)-2-hydroxy-acid oxidase
   Glycolate + O2 → Glyoxylate + Hydrogen peroxide  (glyoxysome)
   Genes: Cre03.g171300.t1.2

15. malate synthase, glyoxysomal
   Acetyl-CoA + Glyoxylate + H2O → CoA + H+ + L-Malate  (glyoxysome)
   Genes: Cre03.g144807.t1.1

16. Ribulose-bisphosphate carboxylase, EC 1.13.11, 4.1.1.39
   O2 + D-Ribulose 1,5-bisphosphate → 2-Phosphoglycolate + 3-Phospho-D-glycerate + 2 H+  (chloroplast)
   Genes: rbcL [ChreCp049] and (Cre02.g120100.t1.2 or Cre02.g120150.t1.2)

17. acetyl-CoA synthetase, EC 6.2.1.1
   Acetate + ATP + CoA → Acetyl-CoA + AMP + Diphosphate  (cytosol)
   Genes: Cre01.g071662.t1.1

18. malate synthase, chloroplast, EC 2.3.3.9
   Acetyl-CoA + Glyoxylate + H2O → CoA + H+ + L-Malate  (chloroplast)
   Genes: Cre03.g144807.t1.1

19. (FeFe)-hydrogenase, chloroplast, EC 1.12.7.2, 1.12.99.-
   2 Reduced ferredoxin ⇌ 2 Oxidized ferredoxin + H2 + 2 H+  (chloroplast)
   Genes: (Cre03.g199800.t1.1 or Cre09.g396600.t1.1) and (Cre16.g658400.t1.2 or Cre17.g700950.t1.2 or Cre03.g183850.t1.2 or Cre06.g306350.t1.2 or Cre07.g334800.t1.2 or Cre07.g334800.t2.1)

20. (FeFe)-hydrogenase, cytoplasm, EC 1.12.7.2, 1.12.99.-
   2 Reduced ferredoxin ⇌ 2 Oxidized ferredoxin + H2 + 2 H+  (cytosol)
   Genes: (Cre03.g199800.t1.1 or Cre09.g396600.t1.1) and (Cre01.g006100.t1.2 or Cre12.g487900.t1.2 or Cre06.g291650.t1.2)

21. (FeFe)-hydrogenase, mitochondria, EC 1.12.7.2, 1.12.99.-
   2 Reduced ferredoxin ⇌ 2 Oxidized ferredoxin + H2 + 2 H+  (mitochondria)
   Genes: (Cre03.g199800.t1.1 or Cre09.g396600.t1.1) and Cre12.g559950.t1.2

Genes: Cre11.g467617.t1.1, Cre02.g088600.t1.2, Cre05.g241850.t1.2, Cre02.g119050.t1.1, Cre02.g119100.t1.2, Cre16.g691750.t1.2, Cre10.g430450.t1.2, Cre13.g566000.t1.2, Cre12.g542300.t1.2, Cre06.g295450.t1.2, Cre01.g019100.t1.2, Cre06.g278148.t1.1, Cre03.g171300.t1.2, Cre03.g200250.t1.2, Cre06.g282800.t1.2, Cre03.g162650.t1.2, Cre03.g182450.t1.2, Cre17.g698450.t1.2, Cre03.g168700.t1.2, rbcL, Cre02.g120100.t1.2, Cre02.g120150.t1.2, Cre01.g071662.t1.1, Cre03.g144807.t1.1, Cre03.g199800.t1.1, Cre09.g396600.t1.1, Cre16.g658400.t1.2, Cre17.g700950.t1.2, Cre03.g183850.t1.2, Cre06.g306350.t1.2, Cre07.g334800.t1.2, Cre07.g334800.t2.1, Cre01.g006100.t1.2, Cre12.g487900.t1.2, Cre06.g291650.t1.2, Cre12.g559950.t1.2

Subsystem: Glyoxylate metabolism